Respiration in Klebsiella pneumoniae subsp pneumoniae Ecl8
Subsystem of AGORA2 Klebsiella pneumoniae subsp pneumoniae Ecl8, a genome-scale metabolic model of Klebsiella pneumoniae subsp pneumoniae Ecl8, version 2.01. It holds 32 reactions and 19 genes.
Reactions are grouped by the subsystem they have in other AGORA2 strains.

- ADP [cytoplasm] + 4 H+ [periplasm] + phosphate [cytoplasm] => ATP [cytoplasm] + H2O [cytoplasm] + 3 H+ [cytoplasm]. ATP synthase (four protons for one ATP), periplasmatic, no gene assigned.
- 2 H+ [cytoplasm] + 0.5 O2 [cytoplasm] + Ubiquinol-8 [cytoplasm] => H2O [cytoplasm] + 2 H+ [periplasm] + Ubiquinone-8 [cytoplasm]. cytochrome oxidase bd (ubiquinol-8: 2 protons), periplasmatic, no gene assigned.
- Formate [cytoplasm] + 3 H+ [cytoplasm] + Ubiquinone-8 [cytoplasm] => CO2 [cytoplasm] + 2 H+ [periplasm] + Ubiquinol-8 [cytoplasm]. formate dehydrogenase (quinone-8: 2 protons), periplasmatic, no gene assigned.
- Reduced FMN + Isethionic acid + O2 => FMN + glycolaldehyde + H2O + H+ + Sulfite in the cytoplasm. FMNH2-dependent monooxygenase (EC 1.14.14.5), encoded by WP_004891250.1 or WP_002915347.1 or BN373_RS11355 or WP_002898293.1 or BN373_RS16695 or BN373_RS06025. MetaNetX MNXR82815.
- Reduced FMN + methanesulfonate + O2 => formaldehyde + FMN + H2O + H+ + Sulfite in the cytoplasm. FMNH2-dependent monooxygenase (methanesulfonate) (EC 1.14.14.34, 1.14.14.5, 1.14.14.), encoded by WP_004891250.1 or WP_002915347.1 or BN373_RS11355 or WP_002898293.1 or BN373_RS16695 or BN373_RS06025. MetaNetX MNXR82816.
- ethanesulfonate + Reduced FMN + O2 => Acetaldehyde + FMN + H2O + H+ + Sulfite in the cytoplasm. FMNH2-dependent monooxygenase (ethanesulfonate), encoded by WP_004891250.1 or WP_002915347.1 or BN373_RS11355 or BN373_RS16695 or WP_002898293.1 or BN373_RS06025. MetaNetX MNXR82817.
- butanesulfonate + Reduced FMN + O2 => Butanal + FMN + H2O + H+ + Sulfite in the cytoplasm. FMNH2-dependent monooxygenase (butanesulfonate) (EC 1.14.14.5), encoded by WP_002915347.1 or WP_004891250.1 or BN373_RS06025 or BN373_RS11355 or BN373_RS16695 or WP_002898293.1. MetaNetX MNXR82818.
- Reduced FMN + hexanesulfonate + O2 => FMN + H2O + H+ + hexanal + Sulfite in the cytoplasm. FMN-dependent monooxygenase (hexanesulfonate), encoded by BN373_RS16695 or WP_002898293.1 or BN373_RS11355 or BN373_RS06025 or WP_004891250.1 or WP_002915347.1. MetaNetX MNXR94327.
- Reduced FMN + O2 + sulfoacetate => FMN + glyoxylate + H2O + H+ + Sulfite in the cytoplasm. FMNH2-dependent monooxygenase (sulfoacetate), encoded by WP_002915347.1 or WP_004891250.1 or BN373_RS06025 or WP_002898293.1 or BN373_RS16695 or BN373_RS11355. MetaNetX MNXR82820.
- 2 Fe2+ + H+ + NAD+ <=> 2 Fe3+ + NADH in the cytoplasm. Fe2 NAD oxidoreductase, encoded by BN373_RS17560. MetaNetX MNXR7459.
- H+ + NADH + Riboflavin => NAD+ + Reduced riboflavin in the cytoplasm. flavin reductase (NAD) (EC 1.5.1.36, 1.5.1.41), encoded by BN373_RS19715. MetaNetX MNXR82867.
- Reduced ferredoxin + NADP+ => Oxidized ferredoxin + H+ + NADPH in the cytoplasm. frdo (EC 1.18.1.2), encoded by WP_004224047.1 or BN373_RS01840 or WP_004173895.1.
- Hydrogen [cytoplasm] + 2 H+ [cytoplasm] + Ubiquinone-8 [cytoplasm] => 2 H+ [periplasm] + Ubiquinol-8 [cytoplasm]. hydrogenase (ubiquinone-8: 2 protons), periplasmatic, no gene assigned.
- H+ + NADH + Ubiquinone-8 => NAD+ + Ubiquinol-8 in the cytoplasm. NADH dehydrogenase (ubiquinone-8 ) (EC 1.6.5.3), encoded by WP_002900778.1 or BN373_RS16040. MetaNetX MNXR83430.
- 4.5 H+ [cytoplasm] + NADH [cytoplasm] + Ubiquinone-8 [cytoplasm] => 3.5 H+ [periplasm] + NAD+ [cytoplasm] + Ubiquinol-8 [cytoplasm]. NADH dehydrogenase (ubiquinone-8 & 3.5 protons), periplasmatic, no gene assigned.
- 2 H+ [cytoplasm] + Nitrate [cytoplasm] + Ubiquinol-8 [cytoplasm] => H2O [cytoplasm] + 2 H+ [periplasm] + Nitrite [cytoplasm] + Ubiquinone-8 [cytoplasm]. Nitrate reductase (Ubiquinol-8), periplasmatic, no gene assigned.
- 5 H+ + 3 NADH + Nitrite => 2 H2O + 3 NAD+ + Ammonium in the cytoplasm. nitrite Reductase (NADH) (EC 1.7.1.15), encoded by 1226680.3.2865_49.peg or 1226680.3.4473_50.peg. MetaNetX MNXR83471.
- 5 H+ + 3 NADPH + Nitrite => 2 H2O + 3 NADP+ + Ammonium in the cytoplasm. Nitrite reductase (NADP) (EC 1.7.1.4), encoded by 1226680.3.2865_49.peg or 1226680.3.4473_50.peg. MetaNetX MNXR83472.
- Glycerol 3-phosphate + Chinone <=> Dihydroxyacetone phosphate + Hydroquinone in the cytoplasm. sn-glycerol 3-phosphate:quinone oxidoreductase, encoded by WP_004901088.1.
- 4 H+ [cytoplasm] + Menaquinol 8 [cytoplasm] + 0.5 O2 [cytoplasm] => H2O [cytoplasm] + 4 H+ [periplasm] + Menaquinone 8 [cytoplasm]. Cytochrome oxidase, proton pump (Menaquinol), periplasmatic, no gene assigned.
- H+ + Menaquinone 8 + NADH => Menaquinol 8 + NAD+ in the cytoplasm. NADH dehydrogenase (menaquinone-8 & 0 protons) (EC 1.6.5.3), encoded by WP_002900778.1 or BN373_RS16040. MetaNetX MNXR83428.
- 2 H+ [cytoplasm] + Menaquinol 8 [cytoplasm] + 0.5 O2 [cytoplasm] => H2O [cytoplasm] + 2 H+ [periplasm] + Menaquinone 8 [cytoplasm]. cytochrome oxidase bd (menaquinol-8: 2 protons), periplasmatic, no gene assigned.
- 3 H+ [cytoplasm] + Menaquinone 8 [cytoplasm] + NADH [cytoplasm] => 2 H+ [periplasm] + Menaquinol 8 [cytoplasm] + NAD+ [cytoplasm]. NADH dehydrogenase (menaquinone-8 & 2 protons), periplasmatic, no gene assigned.
- Dimethyl sulfoxide + Menaquinol 8 => Dimethyl sulfide + H2O + Menaquinone 8 in the cytoplasm. Dimethyl sulfoxide reductase (Menaquinol 8) (EC 1.8.5.3), encoded by BN373_RS16900 and unknown gene and (BN373_RS25975 or BN373_RS16890). MetaNetX MNXR26703.
- Dimethyl sulfoxide [periplasm] + Menaquinol 8 [cytoplasm] => Dimethyl sulfide [periplasm] + H2O [periplasm] + Menaquinone 8 [cytoplasm]. Dimethyl sulfoxide reductase (Menaquinol), periplasmatic, no gene assigned.
- 2 H+ [cytoplasm] + Menaquinol 8 [cytoplasm] + Nitrate [cytoplasm] => H2O [cytoplasm] + 2 H+ [periplasm] + Menaquinone 8 [cytoplasm] + Nitrite [cytoplasm]. Nitrate reductase (Menaquinol-8), periplasmatic, no gene assigned.
- H+ + Menaquinol 8 + Trimethylamine N-oxide => H2O + Menaquinone 8 + trimethylamine in the cytoplasm. Trimethylamine N-oxide reductase (menaquinol 8) (EC 1.6.6.9), encoded by BN373_RS16900 and unknown gene and (BN373_RS25975 or BN373_RS16890). MetaNetX MNXR26708.
- 2-Demethylmenaquinol 8 + Dimethyl sulfoxide => 2-Demethylmenaquinone 8 + Dimethyl sulfide + H2O in the cytoplasm. Dimethyl sulfoxide reductase (Demethylmenaquinol 8) (EC 1.8.5.3), encoded by (BN373_RS16890 or BN373_RS25975) and BN373_RS16900 and unknown gene. MetaNetX MNXR26772.
- 2-Demethylmenaquinone 8 [cytoplasm] + 3.8 H+ [cytoplasm] + NADH [cytoplasm] => 2-Demethylmenaquinol 8 [cytoplasm] + 2.8 H+ [periplasm] + NAD+ [cytoplasm]. NADH dehydrogenase (demethylmenaquinone-8 & 2.8 protons), periplasmatic, no gene assigned.
- 2-Demethylmenaquinol 8 [cytoplasm] + Dimethyl sulfoxide [periplasm] => 2-Demethylmenaquinone 8 [cytoplasm] + Dimethyl sulfide [periplasm] + H2O [periplasm]. Dimethyl sulfoxide reductase (2-demethylmenaquinone), periplasmatic, no gene assigned.
- 2-Demethylmenaquinone 8 + H+ + NADH => 2-Demethylmenaquinol 8 + NAD+ in the cytoplasm. NADH dehydrogenase (demethylmenaquinone-8 & 0 protons) (EC 1.6.5.3), encoded by BN373_RS16040 or WP_002900778.1. MetaNetX MNXR26765.
- 2-Demethylmenaquinol 8 + H+ + Trimethylamine N-oxide => 2-Demethylmenaquinone 8 + H2O + trimethylamine in the cytoplasm. Trimethylamine N-oxide reductase (demethylmenaquinol 8) (EC 1.6.6.9), encoded by (BN373_RS16890 or BN373_RS25975) and unknown gene and BN373_RS16900. MetaNetX MNXR26771.

Genes: BN373_RS16900, BN373_RS25975, BN373_RS16890, WP_004891250.1, WP_002915347.1, BN373_RS11355, WP_002898293.1, BN373_RS16695, BN373_RS06025, BN373_RS17560, BN373_RS19715, WP_004224047.1, BN373_RS01840, WP_004173895.1, WP_002900778.1, BN373_RS16040, 1226680.3.2865_49.peg, 1226680.3.4473_50.peg, WP_004901088.1